One subsystem of The Consensus Genome-Scale Metabolic Model of Yeast (SandraCastilloPriego/CarveFungi), a genome-scale metabolic model of Saccharomyces cerevisiae S288C: 8 reactions.

1. 1-phosphatidyl-1D-myo-inositol 3,5-bisphosphate (1-16:0, 2-16:1) transport, vacuolar membrane-cell envelope
   1-phosphatidyl-1D-myo-inositol 3,5-bisphosphate (1-16:0, 2-16:1) [vacuolar membrane] <=> 1-phosphatidyl-1D-myo-inositol 3,5-bisphosphate (1-16:0, 2-16:1) [cell envelope]

2. 1-phosphatidyl-1D-myo-inositol 3,5-bisphosphate (1-16:1, 2-16:1) transport, vacuolar membrane-cell envelope
   1-phosphatidyl-1D-myo-inositol 3,5-bisphosphate (1-16:1, 2-16:1) [vacuolar membrane] <=> 1-phosphatidyl-1D-myo-inositol 3,5-bisphosphate (1-16:1, 2-16:1) [cell envelope]

3. 1-phosphatidyl-1D-myo-inositol 3,5-bisphosphate (1-18:0, 2-16:1) transport, vacuolar membrane-cell envelope
   1-phosphatidyl-1D-myo-inositol 3,5-bisphosphate (1-18:0, 2-16:1) [vacuolar membrane] <=> 1-phosphatidyl-1D-myo-inositol 3,5-bisphosphate (1-18:0, 2-16:1) [cell envelope]

4. 1-phosphatidyl-1D-myo-inositol 3,5-bisphosphate (1-18:1, 2-16:1) transport, vacuolar membrane-cell envelope
   1-phosphatidyl-1D-myo-inositol 3,5-bisphosphate (1-18:1, 2-16:1) [vacuolar membrane] <=> 1-phosphatidyl-1D-myo-inositol 3,5-bisphosphate (1-18:1, 2-16:1) [cell envelope]

5. 1-phosphatidyl-1D-myo-inositol 3,5-bisphosphate (1-16:0, 2-18:1) transport, vacuolar membrane-cell envelope
   1-phosphatidyl-1D-myo-inositol 3,5-bisphosphate (1-16:0, 2-18:1) [vacuolar membrane] <=> 1-phosphatidyl-1D-myo-inositol 3,5-bisphosphate (1-16:0, 2-18:1) [cell envelope]

6. 1-phosphatidyl-1D-myo-inositol 3,5-bisphosphate (1-16:1, 2-18:1) transport, vacuolar membrane-cell envelope
   1-phosphatidyl-1D-myo-inositol 3,5-bisphosphate (1-16:1, 2-18:1) [vacuolar membrane] <=> 1-phosphatidyl-1D-myo-inositol 3,5-bisphosphate (1-16:1, 2-18:1) [cell envelope]

7. 1-phosphatidyl-1D-myo-inositol 3,5-bisphosphate (1-18:0, 2-18:1) transport, vacuolar membrane-cell envelope
   1-phosphatidyl-1D-myo-inositol 3,5-bisphosphate (1-18:0, 2-18:1) [vacuolar membrane] <=> 1-phosphatidyl-1D-myo-inositol 3,5-bisphosphate (1-18:0, 2-18:1) [cell envelope]

8. 1-phosphatidyl-1D-myo-inositol 3,5-bisphosphate (1-18:1, 2-18:1) transport, vacuolar membrane-cell envelope
   1-phosphatidyl-1D-myo-inositol 3,5-bisphosphate (1-18:1, 2-18:1) [vacuolar membrane] <=> 1-phosphatidyl-1D-myo-inositol 3,5-bisphosphate (1-18:1, 2-18:1) [cell envelope]

Subsystem: Transport [vm, ce]